# Phosphatidylcholine Biosynthesis PC(22:5(4Z,7Z,10Z,13Z,16Z)/24:0) (SMP0087174, PW088193)

Organism: Rattus norvegicus
Category: Metabolite Pathway / Metabolic
Propagated by homology from PW015809

## Summary
Phosphatidylcholines (PC) are a class of phospholipids that incorporate a phosphocholine headgroup into a diacylglycerol backbone. They are the most abundant phospholipid in eukaryotic cell membranes and has both structural and signalling roles. In eukaryotes, there exist two phosphatidylcholine biosynthesis pathways: the Kennedy pathway and the methylation pathway. The Kennedy pathway begins with the direct phosphorylation of free choline into phosphocholine followed by conversion into CDP-choline and subsequently phosphatidylcholine. It is the major synthesis route in animals. The methylation pathway involves the 3 successive methylations of phosphatidylethanolamine to form phosphatidylcholine. The first reaction of the Kennedy pathway involves the cytosol-localized enzyme choline/ethanolamine kinase catalyzing the conversion of choline into phosphocholine. Second, choline-phosphate cytidylyltransferase, localized to the endoplasmic reticulum membrane, catalyzes the conversion of phosphocholine to CDP-choline. Last, choline/ethanolaminephosphotransferase catalyzes phosphatidylcholine biosynthesis from CDP-choline. It requires either magnesium or manganese ions as cofactors. A parallel Kennedy pathway forms phosphatidylethanolamine from ethanolamine - the only difference being a different enzyme, ethanolamine-phosphate cytidylyltransferase, catalyzing the second step. Phosphatidylethanolamine is also synthesized from phosphatidylserine in the mitochondrial membrane by phosphatidylserine decarboxylase. Phosphatidylethanolamine funnels into the methylation pathway in which phosphatidylethanolamine N-methyltransferase (PEMT) then catalyzes three sequential N-methylation steps to convert phosphatidylethanolamine to phosphatidylcholine. PEMT uses S-adenosyl-L-methionine as a methyl donor.

## Reactions and transport
1. PS(22:5(4Z,7Z,10Z,13Z,16Z)/24:0) => PE(22:5(4Z,7Z,10Z,13Z,16Z)/24:0) + Carbon dioxide; enzyme: Phosphatidylserine decarboxylase proenzyme, mitochondrial (Pisd)
2. Transport: PE(22:5(4Z,7Z,10Z,13Z,16Z)/24:0) [Endoplasmic Reticulum Membrane] => PE(22:5(4Z,7Z,10Z,13Z,16Z)/24:0) [Mitochondrial membrane]
3. Transport: PE(22:5(4Z,7Z,10Z,13Z,16Z)/24:0) [Mitochondrial Inner Membrane] => PE(22:5(4Z,7Z,10Z,13Z,16Z)/24:0) [Mitochondrial membrane]
4. PE(22:5(4Z,7Z,10Z,13Z,16Z)/24:0) + S-Adenosylmethionine => S-Adenosylhomocysteine + PE-NMe(22:5(4Z,7Z,10Z,13Z,16Z)/24:0); enzyme: Phosphatidylethanolamine N-methyltransferase (Pemt)
5. PE-NMe(22:5(4Z,7Z,10Z,13Z,16Z)/24:0) + S-Adenosylmethionine => S-Adenosylhomocysteine + PE-NMe2(22:5(4Z,7Z,10Z,13Z,16Z)/24:0); enzyme: Phosphatidylethanolamine N-methyltransferase (Pemt); EC 2.1.1.71
6. PE-NMe2(22:5(4Z,7Z,10Z,13Z,16Z)/24:0) + S-Adenosylmethionine => S-Adenosylhomocysteine + PC(22:5(4Z,7Z,10Z,13Z,16Z)/24:0); enzyme: Phosphatidylethanolamine N-methyltransferase (Pemt); EC 2.1.1.71
7. Transport: PC(22:5(4Z,7Z,10Z,13Z,16Z)/24:0) [Endoplasmic Reticulum Membrane] => PC(22:5(4Z,7Z,10Z,13Z,16Z)/24:0) [Mitochondrial membrane]
8. Ethanolamine + Adenosine triphosphate => Adenosine diphosphate + Hydrogen Ion + O-Phosphoethanolamine; enzyme: Choline/ethanolamine kinase (Chka); EC 2.7.1.82
9. Cytidine triphosphate + O-Phosphoethanolamine => CDP-Ethanolamine + Pyrophosphate; enzyme: Ethanolamine-phosphate cytidylyltransferase (Pcyt2); EC 2.7.7.14
10. CDP-Ethanolamine + DG(22:5(4Z,7Z,10Z,13Z,16Z)/24:0/0:0) => Cytidine monophosphate + PE(22:5(4Z,7Z,10Z,13Z,16Z)/24:0); enzyme: Cholinephosphotransferase 1 (Chpt1)
11. Choline + Adenosine triphosphate => Adenosine diphosphate + Phosphorylcholine; enzyme: Choline/ethanolamine kinase (Chka)
12. Cytidine triphosphate + Phosphorylcholine => CDP-Choline + Pyrophosphate; enzyme: Choline-phosphate cytidylyltransferase (Pcyt1a); EC 2.7.7.15
13. DG(22:5(4Z,7Z,10Z,13Z,16Z)/24:0/0:0) + CDP-Choline => Cytidine monophosphate + PC(22:5(4Z,7Z,10Z,13Z,16Z)/24:0) + Hydrogen Ion; enzyme: Cholinephosphotransferase 1 (Chpt1)

## Proteins
Phosphatidylethanolamine N-methyltransferase (Pemt, Q08388); Phosphatidylserine decarboxylase proenzyme, mitochondrial (Pisd, D3ZAW2); Choline-phosphate cytidylyltransferase A (Pcyt1a, P19836); Ethanolamine-phosphate cytidylyltransferase (Pcyt2, O88637); Choline kinase alpha (Chka, Q01134); Cholinephosphotransferase 1 (Chpt1, Q66H21)

## Metabolites
Adenosine diphosphate; Adenosine triphosphate; CDP-Choline; CDP-Ethanolamine; Carbon dioxide; Choline; Cytidine monophosphate; Cytidine triphosphate; DG(22:5(4Z,7Z,10Z,13Z,16Z)/24:0/0:0); Ethanolamine; Hydrogen Ion; O-Phosphoethanolamine; PC(22:5(4Z,7Z,10Z,13Z,16Z)/24:0); PE(22:5(4Z,7Z,10Z,13Z,16Z)/24:0); PE-NMe(22:5(4Z,7Z,10Z,13Z,16Z)/24:0); PE-NMe2(22:5(4Z,7Z,10Z,13Z,16Z)/24:0); PS(22:5(4Z,7Z,10Z,13Z,16Z)/24:0); Phosphorylcholine; Pyrophosphate; S-Adenosylhomocysteine; S-Adenosylmethionine

## References
PMID 10493918, PMID 15489334, PMID 22673903, PMID 2166941, PMID 8381041